Reactions with no subsystem in Escherichia coli 2853500
Subsystem of AGORA2 Escherichia coli 2853500, a genome-scale metabolic model of Escherichia coli 2853500, version 2.01. It holds 41 reactions and 19 genes.

reaction | equation | compartment | EC | gene rule | PMID
ATP synthase (four protons for one ATP), periplasmatic | ADP [cytosol] + 4 H+ [periplasm] + phosphate [cytosol] => ATP [cytosol] + H2O [cytosol] + 3 H+ [cytosol] | several | - | - | -
cytochrome oxidase bd (ubiquinol-8: 2 protons), periplasmatic | 2 H+ [cytosol] + 0.5 O2 [cytosol] + Ubiquinol-8 [cytosol] => H2O [cytosol] + 2 H+ [periplasm] + Ubiquinone-8 [cytosol] | several | - | - | -
formate dehydrogenase (quinone-8: 2 protons), periplasmatic | Formate [cytosol] + 3 H+ [cytosol] + Ubiquinone-8 [cytosol] => CO2 [cytosol] + 2 H+ [periplasm] + Ubiquinol-8 [cytosol] | several | - | - | -
FMNH2-dependent monooxygenase | Reduced FMN + Isethionic acid + O2 => FMN + glycolaldehyde + H2O + H+ + Sulfite | cytosol | 1.14.14.5 | WP_000055996.1 or EC2853500_RS17485 | -
FMNH2-dependent monooxygenase (methanesulfonate) | Reduced FMN + methanesulfonate + O2 => formaldehyde + FMN + H2O + H+ + Sulfite | cytosol | 1.14.14.34, 1.14.14.5, 1.14.14. | WP_000055996.1 or EC2853500_RS17485 | -
FMNH2-dependent monooxygenase (ethanesulfonate) | ethanesulfonate + Reduced FMN + O2 => Acetaldehyde + FMN + H2O + H+ + Sulfite | cytosol | - | WP_000055996.1 or EC2853500_RS17485 | -
FMNH2-dependent monooxygenase (butanesulfonate) | butanesulfonate + Reduced FMN + O2 => Butanal + FMN + H2O + H+ + Sulfite | cytosol | 1.14.14.5 | EC2853500_RS17485 or WP_000055996.1 | -
FMN-dependent monooxygenase (hexanesulfonate) | Reduced FMN + hexanesulfonate + O2 => FMN + H2O + H+ + hexanal + Sulfite | cytosol | - | WP_000055996.1 or EC2853500_RS17485 | -
FMNH2-dependent monooxygenase (sulfoacetate) | Reduced FMN + O2 + sulfoacetate => FMN + glyoxylate + H2O + H+ + Sulfite | cytosol | - | WP_000055996.1 or EC2853500_RS17485 | -
Fe2 NAD oxidoreductase | 2 Fe2+ + H+ + NAD+ <=> 2 Fe3+ + NADH | cytosol | - | EC2853500_RS18155 | -
bio1 | 0.0079397 10-Formyltetrahydrofolate + 0.0079397 2-Demethylmenaquinone 8 + 0.0079397 5-Methyltetrahydrofolate + 0.0079397 acyl carrier protein + 0.0018061 Peptidoglycan polymer (n subunits) + 0.0079397 Adenosylcobalamin + 0.26756 L-alanine + 0.0079397 S-Adenosyl-L-methionine + 0.1934 L-arginine + 0.14833 L-asparagine + 0.14833 L-aspartate + 41.2914 ATP + 0.0079397 calcium(2+) + 0.0079397 Chloride + 0.0085871 cardiolipin (tetraoctadecanoyl, n-C18:0) + 0.0085871 cardiolipin (14-methyl-hexadecanoyl, anteiso-C17) + 0.0085871 cardiolipin (15-methyl-hexadecanoyl, iso-C17) + 0.0079397 CoA + 0.0079397 Co2+ + 0.025039 core oligosaccharide lipid A + 0.026124 CTP + 0.0079397 Cu2+ + 0.056954 L-cysteine + 0.013275 dATP + 0.013598 dCTP + 0.013598 dGTP + DNA replication + 0.013275 dTTP + 0.0079397 FAD + 0.0079397 Fe2+ + 0.0079397 Fe3+ + 0.261 L-glutamine + 0.261 L-glutamate + 0.40933 Glycine + 0.0079397 Reduced glutathione + 0.042403 GTP + 41.257 H+ + 0.081948 L-histidine + 0.27043 L-isoleucine + 0.0079397 potassium + 0.02504 KDO(2)-lipid IV(A) with laurate + 0.34746 L-leucine + 0.3237 L-lysine + 0.1135 L-methionine + 0.0079397 magnesium + 0.0079397 Mn2+ + 0.0079397 Menaquinone 8 + 0.0079397 NAD+ + 0.0079397 NADP+ + 0.0085871 phosphatidylethanolamine (dioctadecanoyl, n-C18:0) + 0.0085871 Phosphatidylethanolamine (14-methyl-hexadecanoyl, anteiso-C17) + 0.0085871 Phosphatidylethanolamine (15-methyl-hexadecanoyl, iso-C17) + 0.0085871 Phosphatidylglycerol (dioctadecanoyl, n-C18:0) + 0.0085871 Phosphatidylglycerol (14-methyl-hexadecanoyl, anteiso-C17) + 0.0085871 Phosphatidylglycerol (15-methyl-hexadecanoyl, iso-C17) + 0.17619 L-phenylalanine + 0.0079397 Protoheme + 0.16103 L-proline + Protein biosynthesis + 0.0079397 Putrescine + 0.0079397 Pyridoxal 5-phosphate + 0.0079397 Ubiquinone-8 + 0.0079397 Riboflavin + RNA transcription + 0.21675 L-serine + 0.0079397 Siroheme + 0.0079397 sulfate + 0.0079397 Spermidine + 0.0079397 5,6,7,8-Tetrahydrofolate + 0.0079397 Thiamine diphosphate + 0.18684 L-threonine + 0.054496 L-tryptophan + 0.11104 L-tyrosine + 0.0018061 Undecaprenyl diphosphate + 0.028225 UTP + 0.30772 L-valine + 0.0079397 Zinc => 0.0072242 Peptidoglycan polymer (n-1 subunits) + 41.257 ADP + 0.0079397 apoprotein + Produced biomass + 0.0079397 Cobinamide + 0.0079397 5,6-Dimethylbenzimidazole + 45.354 H2O + 41.2491 phosphate + 0.18489 Diphosphate | cytosol | - | - | -
flavin reductase (NAD) | H+ + NADH + Riboflavin => NAD+ + Reduced riboflavin | cytosol | 1.5.1.36, 1.5.1.41 | EC2853500_RS20030 | -
frdo | Reduced ferredoxin + NADP+ => Oxidized ferredoxin + H+ + NADPH | cytosol | 1.18.1.2 | WP_001287035.1 or WP_000796320.1 or EC2853500_RS18945 | -
hydrogen:ferredoxin oxidoreductase | Reduced ferredoxin => Oxidized ferredoxin + Hydrogen | cytosol | 1.12.7.2 | - | -
hydrogenase (ubiquinone-8: 2 protons), periplasmatic | Hydrogen [cytosol] + 2 H+ [cytosol] + Ubiquinone-8 [cytosol] => 2 H+ [periplasm] + Ubiquinol-8 [cytosol] | several | - | - | -
Hydrogenase (menaquinone8: 2 protons), periplasmatic | Hydrogen [cytosol] + 2 H+ [cytosol] + Menaquinone 8 [cytosol] => 2 H+ [periplasm] + Menaquinol 8 [cytosol] | several | - | - | -
Cytochrome oxidase, proton pump (Menaquinol), periplasmatic | 4 H+ [cytosol] + Menaquinol 8 [cytosol] + 0.5 O2 [cytosol] => H2O [cytosol] + 4 H+ [periplasm] + Menaquinone 8 [cytosol] | several | - | - | -
NADH dehydrogenase (menaquinone-8 & 0 protons) | H+ + Menaquinone 8 + NADH => Menaquinol 8 + NAD+ | cytosol | 1.6.5.3 | EC2853500_RS16675 or WP_000211045.1 | -
cytochrome oxidase bd (menaquinol-8: 2 protons), periplasmatic | 2 H+ [cytosol] + Menaquinol 8 [cytosol] + 0.5 O2 [cytosol] => H2O [cytosol] + 2 H+ [periplasm] + Menaquinone 8 [cytosol] | several | - | - | -
Dimethyl sulfoxide reductase (Menaquinol 8) | Dimethyl sulfoxide + Menaquinol 8 => Dimethyl sulfide + H2O + Menaquinone 8 | cytosol | 1.8.5.3 | EC2853500_RS17700 and EC2853500_RS17695 and EC2853500_RS17705 | -
Dimethyl sulfoxide reductase (Menaquinol), periplasmatic | Dimethyl sulfoxide [periplasm] + Menaquinol 8 [cytosol] => Dimethyl sulfide [periplasm] + H2O [periplasm] + Menaquinone 8 [cytosol] | several | - | - | -
Ammonia-forming cytochrome c nitrite reductase, periplasmic (Menaquinol), periplasmatic | 2 H+ [periplasm] + 3 Menaquinol 8 [cytosol] + Nitrite [periplasm] => 2 H2O [periplasm] + 3 Menaquinone 8 [cytosol] + Ammonium [periplasm] | several | - | - | -
Nitrate reductase (Menaquinol-8), periplasmatic | 2 H+ [cytosol] + Menaquinol 8 [cytosol] + Nitrate [cytosol] => H2O [cytosol] + 2 H+ [periplasm] + Menaquinone 8 [cytosol] + Nitrite [cytosol] | several | - | - | -
nitrite Reductase (NADH) | 5 H+ + 3 NADH + Nitrite => 2 H2O + 3 NAD+ + Ammonium | cytosol | 1.7.1.15 | 1116020.3.3982_49.peg | -
Nitrite reductase (NADP) | 5 H+ + 3 NADPH + Nitrite => 2 H2O + 3 NADP+ + Ammonium | cytosol | 1.7.1.4 | 1116020.3.3982_49.peg | -
Cytochrome c nitrite reductase | 6 Ferricytochrome c + 2 H2O + Ammonium <=> 6 Ferrocytochrome C + 8 H+ + Nitrite | cytosol | 1.7.2.2 | EC2853500_RS01715 | -
Respiratory nitrate reductase, periplasmic (Menaquinol), periplasmatic | Menaquinol 8 [cytosol] + Nitrate [periplasm] => H2O [periplasm] + Menaquinone 8 [cytosol] + Nitrite [periplasm] | several | - | - | -
Ammonia-forming cytochrome c nitrite reductase, periplasmic (Ubiquinol), periplasmatic | 2 H+ [periplasm] + Nitrite [periplasm] + 3 Ubiquinol-8 [cytosol] => 2 H2O [periplasm] + Ammonium [periplasm] + 3 Ubiquinone-8 [cytosol] | several | - | - | -
Trimethylamine N-oxide reductase (menaquinol 8) | H+ + Menaquinol 8 + Trimethylamine N-oxide => H2O + Menaquinone 8 + trimethylamine | cytosol | 1.6.6.9 | EC2853500_RS17695 and EC2853500_RS17700 and EC2853500_RS17705 | -
Trimethylamine N-oxide reductase menaquinol 8 (extracellular) irreversible, periplasmatic | H+ [periplasm] + Menaquinol 8 [cytosol] + Trimethylamine N-oxide [periplasm] => H2O [periplasm] + Menaquinone 8 [cytosol] + trimethylamine [periplasm] | several | - | - | -
Trimethylamine N-oxide reductase demethylmenaquinol 8 (extracellular), periplasmatic | 2-Demethylmenaquinol 8 [cytosol] + H+ [periplasm] + Trimethylamine N-oxide [periplasm] <=> 2-Demethylmenaquinone 8 [cytosol] + H2O [periplasm] + trimethylamine [periplasm] | several | - | - | -
Hydrogenase (Demethylmenaquinone-8: 2 protons) | 2-Demethylmenaquinone 8 + Hydrogen => 2-Demethylmenaquinol 8 | cytosol | 1.12.99.6 | (EC2853500_RS11650 or EC2853500_RS17295) and (EC2853500_RS17290 or EC2853500_RS11665) | -
Dimethyl sulfoxide reductase (Demethylmenaquinol 8) | 2-Demethylmenaquinol 8 + Dimethyl sulfoxide => 2-Demethylmenaquinone 8 + Dimethyl sulfide + H2O | cytosol | 1.8.5.3 | EC2853500_RS17705 and EC2853500_RS17695 and EC2853500_RS17700 | -
NADH dehydrogenase (demethylmenaquinone-8 & 0 protons) | 2-Demethylmenaquinone 8 + H+ + NADH => 2-Demethylmenaquinol 8 + NAD+ | cytosol | 1.6.5.3 | EC2853500_RS16675 or WP_000211045.1 | -
Dimethyl sulfoxide reductase (2-demethylmenaquinone), periplasmatic | 2-Demethylmenaquinol 8 [cytosol] + Dimethyl sulfoxide [periplasm] => 2-Demethylmenaquinone 8 [cytosol] + Dimethyl sulfide [periplasm] + H2O [periplasm] | several | - | - | -
Trimethylamine N-oxide reductase (demethylmenaquinol 8) | 2-Demethylmenaquinol 8 + H+ + Trimethylamine N-oxide => 2-Demethylmenaquinone 8 + H2O + trimethylamine | cytosol | 1.6.6.9 | EC2853500_RS17695 and EC2853500_RS17700 and EC2853500_RS17705 | -
NADH dehydrogenase (ubiquinone-8 ) | H+ + NADH + Ubiquinone-8 => NAD+ + Ubiquinol-8 | cytosol | 1.6.5.3 | EC2853500_RS16675 or WP_000211045.1 | -
NADH dehydrogenase (ubiquinone-8 & 3.5 protons), periplasmatic | 4.5 H+ [cytosol] + NADH [cytosol] + Ubiquinone-8 [cytosol] => 3.5 H+ [periplasm] + NAD+ [cytosol] + Ubiquinol-8 [cytosol] | several | - | - | -
Nitrate reductase (Ubiquinol-8), periplasmatic | 2 H+ [cytosol] + Nitrate [cytosol] + Ubiquinol-8 [cytosol] => H2O [cytosol] + 2 H+ [periplasm] + Nitrite [cytosol] + Ubiquinone-8 [cytosol] | several | - | - | -
Respiratory nitrate reductase, periplasmic (Ubiquinol), periplasmatic | Nitrate [periplasm] + Ubiquinol-8 [cytosol] => H2O [periplasm] + Nitrite [periplasm] + Ubiquinone-8 [cytosol] | several | - | - | -
sn-glycerol 3-phosphate:quinone oxidoreductase | Glycerol 3-phosphate + Chinone <=> Dihydroxyacetone phosphate + Hydroquinone | cytosol | - | WP_000448140.1 | -

Genes: EC2853500_RS17700, EC2853500_RS17695, EC2853500_RS17705, WP_000055996.1, EC2853500_RS17485, EC2853500_RS18155, EC2853500_RS20030, WP_001287035.1, WP_000796320.1, EC2853500_RS18945, EC2853500_RS11650, EC2853500_RS17295, EC2853500_RS17290, EC2853500_RS11665, EC2853500_RS16675, WP_000211045.1, 1116020.3.3982_49.peg, EC2853500_RS01715, WP_000448140.1